Purine synthesis in Staphylococcus aureus subsp aureus 06BA18369
Subsystem of AGORA2 Staphylococcus aureus subsp aureus 06BA18369, a genome-scale metabolic model of Staphylococcus aureus subsp aureus 06BA18369, version 2.01. It holds 11 reactions and 11 genes.

1. adenylsuccinate lyase (ADSL1r), EC 4.3.2.2
   N6-(1,2-Dicarboxyethyl)-AMP <=> AMP + Fumarate  (cytosol)
   Genes: B318_RS0110350

2. adenylosuccinate lyase (ADSL2r), EC 4.3.2.2
   (S)-2-[5-Amino-1-(5-phospho-D-ribosyl)imidazole-4-carboxamido]succinate <=> 5-Amino-1-(5-Phospho-D-ribosyl)imidazole-4-carboxamide + Fumarate  (cytosol)
   Genes: B318_RS0110350

3. Phosphoribosylaminoimidazolecarboxamide Formyltransferase (AICART), EC 2.1.2.3
   10-Formyltetrahydrofolate + 5-Amino-1-(5-Phospho-D-ribosyl)imidazole-4-carboxamide <=> 5-Formamido-1-(5-phospho-D-ribosyl)imidazole-4-carboxamide + 5,6,7,8-Tetrahydrofolate  (cytosol)
   Genes: 1216363.3.1058_12.peg

4. IMP Cyclohydrolase (IMPC), EC 2.1.2.3, 3.5.4.10
   H2O + IMP <=> 5-Formamido-1-(5-phospho-D-ribosyl)imidazole-4-carboxamide  (cytosol)
   Genes: 1216363.3.1058_12.peg

5. Glutamine Phosphoribosyldiphosphate Amidotransferase (GLUPRT), EC 2.4.2.14
   L-glutamine + H2O + 5-Phospho-alpha-D-ribose 1-diphosphate => L-glutamate + Diphosphate + 5-Phospho-beta-D-ribosylamine  (cytosol)
   Genes: 1216363.3.1055.peg

6. phosphoribosylglycinamide synthetase (PRAGS), EC 6.3.4.13
   ATP + Glycine + 5-Phospho-beta-D-ribosylamine => ADP + N1-(5-Phospho-D-ribosyl)glycinamide + H+ + phosphate  (cytosol)
   Genes: 1216363.3.1059.peg

7. phosphoribosylglycinamide formyltransferase, irreversible (GARFTi), EC 2.1.2.2
   10-Formyltetrahydrofolate + N1-(5-Phospho-D-ribosyl)glycinamide => N2-Formyl-N1-(5-phospho-D-ribosyl)glycinamide + H+ + 5,6,7,8-Tetrahydrofolate  (cytosol)
   Genes: 1216363.3.1057_3.peg

8. Phosphoribosylformylglycinamidine Synthase (PRFGS), EC 6.3.5.3
   ATP + N2-Formyl-N1-(5-phospho-D-ribosyl)glycinamide + L-glutamine + H2O => ADP + 2-(Formamido)-N1-(5-phospho-D-ribosyl)acetamidine + L-glutamate + H+ + phosphate  (cytosol)
   Genes: 1216363.3.1052_7.peg or 1216363.3.1053_6.peg or 1216363.3.1054_5.peg

9. phosphoribosylaminoimidazole synthase (PRAIS), EC 6.3.3.1
   ATP + 2-(Formamido)-N1-(5-phospho-D-ribosyl)acetamidine => ADP + 5-amino-1-(5-phospho-D-ribosyl)imidazole + 2 H+ + phosphate  (cytosol)
   Genes: 1216363.3.1056_8.peg

10. Phosphoribosylaminoimidazole carboxylase (AIRC4), EC 4.1.1.21
   5-amino-1-(5-phospho-D-ribosyl)imidazole + ATP + Bicarbonate => 5-amino-1-(5-phospho-D-ribosyl)imidazole-4-carboxylate + ADP + H+ + phosphate  (cytosol)
   Genes: 1216363.3.1050_15.peg

11. phosphoribosylaminoimidazolesuccinocarboxamide synthase (PRASCSi), EC 6.3.2.6
   5-amino-1-(5-phospho-D-ribosyl)imidazole-4-carboxylate + L-aspartate + ATP => (S)-2-[5-Amino-1-(5-phospho-D-ribosyl)imidazole-4-carboxamido]succinate + ADP + H+ + phosphate  (cytosol)
   Genes: 1216363.3.1051_10.peg

Genes: B318_RS0110350, 1216363.3.1058_12.peg, 1216363.3.1050_15.peg, 1216363.3.1057_3.peg, 1216363.3.1055.peg, 1216363.3.1059.peg, 1216363.3.1056_8.peg, 1216363.3.1051_10.peg, 1216363.3.1052_7.peg, 1216363.3.1053_6.peg, 1216363.3.1054_5.peg